# Cardiolipin Biosynthesis CL(i-12:0/a-25:0/a-17:0/i-21:0) (SMP0050806, PW051714)

Organism: Homo sapiens
Category: Disease

## Reactions
1. NADH + Dihydroxyacetone phosphate + Hydrogen Ion => NAD + Glycerol 3-phosphate; enzyme: Glycerol-3-phosphate dehydrogenase [NAD(+)], cytoplasmic (GPD1)
2. Isododecanoyl-CoA + Glycerol 3-phosphate => Coenzyme A + LPA(i-12:0/0:0); enzyme: Glycerol-3-phosphate acyltransferase 1, mitochondrial (GPAM)
3. LPA(i-12:0/0:0) + Anteisopentacosanoyl-CoA => Coenzyme A + PA(i-12:0/a-25:0); enzyme: 1-acyl-sn-glycerol-3-phosphate acyltransferase epsilon (AGPAT5)
4. PA(i-12:0/a-25:0) + Cytidine triphosphate => CDP-DG(i-12:0/a-25:0) + Pyrophosphate; enzyme: Phosphatidate cytidylyltransferase 2 (CDS2); EC 2.7.7.41
5. CDP-DG(i-12:0/a-25:0) + Glycerol 3-phosphate => Cytidine monophosphate + PGP(i-12:0/a-25:0); enzyme: CDP-diacylglycerol--glycerol-3-phosphate 3-phosphatidyltransferase, mitochondrial (PGS1); EC 2.7.8.5
6. Water + PGP(i-12:0/a-25:0) => PG(i-12:0/a-25:0) + Phosphate; enzyme: Phosphatidylglycerophosphatase and protein-tyrosine phosphatase 1 (PTPMT1)
7. PG(i-12:0/a-25:0) + CDP-DG(a-17:0/i-21:0) => Cytidine monophosphate + CL(i-12:0/a-25:0/a-17:0/i-21:0); enzyme: Cardiolipin synthase (CRLS1)

## Linked pathways
Glycolysis via Dihydroxyacetone phosphate

## Proteins
Phosphatidate cytidylyltransferase 2 (CDS2, O95674); Cardiolipin synthase (CRLS1, Q9UJA2); CDP-diacylglycerol--glycerol-3-phosphate 3-phosphatidyltransferase, mitochondrial (PGS1, Q32NB8); Glycerol-3-phosphate acyltransferase 1, mitochondrial (GPAM, Q9HCL2); Glycerol-3-phosphate dehydrogenase [NAD(+)], cytoplasmic (GPD1, P21695); Phosphatidylglycerophosphatase and protein-tyrosine phosphatase 1 (PTPMT1, Q8WUK0); 1-acyl-sn-glycerol-3-phosphate acyltransferase epsilon (AGPAT5, Q9NUQ2)

## Metabolites
Anteisopentacosanoyl-CoA; CDP-DG(a-17:0/i-21:0); CDP-DG(i-12:0/a-25:0); CL(i-12:0/a-25:0/a-17:0/i-21:0); Coenzyme A; Cytidine monophosphate; Cytidine triphosphate; Dihydroxyacetone phosphate; Glycerol 3-phosphate; Hydrogen Ion; Isododecanoyl-CoA; LPA(i-12:0/0:0); NAD; NADH; PA(i-12:0/a-25:0); PG(i-12:0/a-25:0); PGP(i-12:0/a-25:0); Phosphate; Pyrophosphate; Water

## Summary
Cardiolipin (CL) is an important component of the inner mitochondrial membrane where it constitutes about 20% of the total lipid composition. It is essential for the optimal function of numerous enzymes that are involved in mitochondrial energy metabolism. (Wikipedia) Cardiolipin biosynthesis occurs mainly in the mitochondria, but there also exists an alternative synthesis route for CDP-diacylglycerol that takes place in the endoplasmic reticulum. This second route may supplement this pathway. All membrane-localized enzymes are coloured dark green in the image. First, dihydroxyacetone phosphate (or glycerone phosphate) from glycolysis is used by the cytosolic enzyme glycerol-3-phosphate dehydrogenase [NAD(+)] to synthesize sn-glycerol 3-phosphate. Second, the mitochondrial outer membrane enzyme glycerol-3-phosphate acyltransferase esterifies an acyl-group to the sn-1 position of sn-glycerol 3-phosphate to form 1-acyl-sn-glycerol 3-phosphate (lysophosphatidic acid or LPA). Third, the enzyme 1-acyl-sn-glycerol-3-phosphate acyltransferase converts LPA into phosphatidic acid (PA or 1,2-diacyl-sn-glycerol 3-phosphate) by esterifying an acyl-group to the sn-2 position of the glycerol backbone. PA is then transferred to the inner mitochondrial membrane to continue cardiolipin synthesis. Fourth, magnesium-dependent phosphatidate cytidylyltransferase catalyzes the conversion of PA into CDP-diacylglycerol. Fifth, CDP-diacylglycerol--glycerol-3-phosphate 3-phosphatidyltransferase synthesizes phosphatidylglycerophosphate (PGP). Sixth, phosphatidylglycerophosphatase and protein-tyrosine phosphatase dephosphorylates PGP to form phosphatidylglycerol (PG). Last, cardiolipin synthase catalyzes the synthesis of cardiolipin by transferring a phosphatidyl group from a second CDP-diacylglycerol to PG. It requires a divalent metal cation cofactor. Newly synthesized cardiolipins undergo remodeling, a process carried out by the enzyme tafazzin. A mutated tafazzin gene disrupts this post-synthetic remodeling and causes Barth syndrome (BTHS), an X-linked human disease (PMID: 16973164). BTHS patients seem to lack acyl specificity and consequently, many potential cardiolipin species can exist (PMID: 16226238).

## References
PMID 16678169, PMID 21173190, PMID 22409430, PMID 18238778, PMID 16460752, PMID 24549054, PMID 7772607, PMID 14702039, PMID 17974005